Pathway: Metabolic pathways - Maioricimonas rarisocia (part 4 of 7)
KEGG pathway mri01100
Organism: Maioricimonas rarisocia (Prokaryotes > Bacteria > Planctomycetota > Maioricimonas)
Derived from the reference map by orthology, which does not show that the pathway is active here.

[De novo pyrimidine biosynthesis, glutamine (+ PRPP) => UMP (module M00051, partly present)]
3. N-Carbamoyl-L-aspartate <=> (S)-Dihydroorotate. (S)-Dihydroorotate + H2O <=> N-Carbamoyl-L-aspartate (R01993, EC 3.5.2.3). Catalysed by dihydroorotase: pyrC_1 (Mal4_07970), pyrC_2 (Mal4_34740).
4. (S)-Dihydroorotate <=> Orotate. (S)-Dihydroorotate + Fumarate <=> Orotate + Succinate (R01867, EC 1.3.98.1). Catalysed by dihydroorotate dehydrogenase (fumarate): preA (Mal4_54110). Alternatively: (S)-Dihydroorotate + NAD+ <=> Orotate + H+ + NADH (R01869, EC 1.3.1.14). Catalysed by dihydroorotate dehydrogenase electron transfer subunit: pyrK (Mal4_07690); dihydroorotate dehydrogenase (NAD+) catalytic subunit: pyrDB (Mal4_21340), pyrD (Mal4_57660).
5. Orotate + 5-Phospho-alpha-D-ribose 1-diphosphate <=> Orotidine 5'-phosphate. Orotidine 5'-phosphate + Diphosphate <=> Orotate + 5-Phospho-alpha-D-ribose 1-diphosphate (R01870, EC 2.4.2.10). Catalysed by orotate phosphoribosyltransferase: pyrE (Mal4_41430).
6. Orotidine 5'-phosphate <=> UMP. Orotidine 5'-phosphate <=> UMP + CO2 (R00965, EC 4.1.1.23). Catalysed by orotidine-5'-phosphate decarboxylase: Mal4_19430.

[Siroheme biosynthesis, glutamyl-tRNA => siroheme (module M00846, partly present)]
1. L-Glutamyl-tRNA(Glu) <=> (S)-4-Amino-5-oxopentanoate. Reaction R04109 (hemA), as in step 1 of module M00926.
2. (S)-4-Amino-5-oxopentanoate <=> 5-Aminolevulinate. Reaction R02272 (hemL2, kat), as in step 2 of module M00926.
3. 5-Aminolevulinate <=> Porphobilinogen. Reaction R00036 (hemB), as in step 3 of module M00926.
4. Porphobilinogen <=> Hydroxymethylbilane. Reaction R00084 (hemC), as in step 4 of module M00926.
5. Hydroxymethylbilane <=> Uroporphyrinogen III. Reaction R03165 (Mal4_23110, nasF), as in step 5 of module M00926.
6. Uroporphyrinogen III <=> Precorrin 2. 2 S-Adenosyl-L-methionine + Uroporphyrinogen III <=> 2 S-Adenosyl-L-homocysteine + Precorrin 2 (R03194, EC 2.1.1.107). Catalysed by uroporphyrinogen III methyltransferase / synthase: nasF.
7. Precorrin 2 <=> Sirohydrochlorin. Reaction R03947. No gene is listed for this step.
8. Sirohydrochlorin <=> Siroheme. Siroheme + 2 H+ <=> Fe2+ + Sirohydrochlorin (R02864, EC 4.99.1.4). Catalysed by sirohydrochlorin ferrochelatase: cbiX (Mal4_32890).

[Tryptophan biosynthesis, chorismate => tryptophan (module M00023, partly present)]
1. Chorismate <=> Anthranilate. Chorismate + Ammonia <=> Anthranilate + Pyruvate + H2O (R00985, EC 4.1.3.27). Catalysed by anthranilate synthase component I: trpE (Mal4_27960). Alternatively: Chorismate + L-Glutamine <=> Anthranilate + Pyruvate + L-Glutamate (R00986, EC 4.1.3.27). Catalysed by anthranilate synthase component I: trpE.
2. Anthranilate <=> N-(5-Phospho-D-ribosyl)anthranilate. N-(5-Phospho-D-ribosyl)anthranilate + Diphosphate <=> Anthranilate + 5-Phospho-alpha-D-ribose 1-diphosphate (R01073, EC 2.4.2.18). Catalysed by anthranilate phosphoribosyltransferase: trpD (Mal4_00310).
3. N-(5-Phospho-D-ribosyl)anthranilate <=> 1-(2-Carboxyphenylamino)-1-deoxy-D-ribulose 5-phosphate (R03509, EC 5.3.1.24). Catalysed by phosphoribosylanthranilate isomerase: trpF (Mal4_07930).
4. 1-(2-Carboxyphenylamino)-1-deoxy-D-ribulose 5-phosphate <=> Indoleglycerol phosphate. 1-(2-Carboxyphenylamino)-1-deoxy-D-ribulose 5-phosphate <=> Indoleglycerol phosphate + CO2 + H2O (R03508, EC 4.1.1.48). Catalysed by indole-3-glycerol phosphate synthase: trpC (Mal4_31840).
5. Indoleglycerol phosphate <=> L-Tryptophan. L-Serine + Indoleglycerol phosphate <=> L-Tryptophan + D-Glyceraldehyde 3-phosphate + H2O (R02722, EC 4.2.1.20). Catalysed by tryptophan synthase alpha chain: trpA (Mal4_42310); tryptophan synthase beta chain: trpB (Mal4_42320).

[Methionine biosynthesis, aspartate => homoserine => methionine (module M00017, partly present)]
1. L-Aspartate <=> 4-Phospho-L-aspartate. Reaction R00480 (lysC), as in step 1 of module M00527.
2. 4-Phospho-L-aspartate <=> L-Aspartate 4-semialdehyde. Reaction R02291 (asd2), as in step 2 of module M00527.
3. L-Aspartate 4-semialdehyde <=> L-Homoserine. L-Homoserine + NAD+ <=> L-Aspartate 4-semialdehyde + NADH + H+ (R01773, EC 1.1.1.3). Catalysed by homoserine dehydrogenase: hom (Mal4_25220). Alternatively: L-Homoserine + NADP+ <=> L-Aspartate 4-semialdehyde + NADPH + H+ (R01775, EC 1.1.1.3). Catalysed by homoserine dehydrogenase: hom.
4. L-Homoserine <=> O-Succinyl-L-homoserine. Succinyl-CoA + L-Homoserine <=> CoA + O-Succinyl-L-homoserine (R01777, EC 2.3.1.46). Catalysed by homoserine O-acetyltransferase/O-succinyltransferase: metX (Mal4_06590).
5. O-Succinyl-L-homoserine <=> L-Cystathionine. Reaction R03260. No gene is listed for this step.
6. From the product of step 3: L-Homoserine <=> O-Phospho-L-homoserine. Reaction R01771. No gene is listed for this step.
7. O-Phospho-L-homoserine <=> L-Cystathionine. Reaction R13363. No gene is listed for this step.
8. L-Cystathionine <=> L-Homocysteine. Reaction R01286. No gene is listed for this step.
9. L-Homocysteine <=> L-Methionine. 5-Methyltetrahydrofolate + L-Homocysteine <=> Tetrahydrofolate + L-Methionine (R00946, EC 2.1.1.13). Catalysed by 5-methyltetrahydrofolate--homocysteine methyltransferase: metH (Mal4_51150).

[UDP-MurNAc biosynthesis, Fru-6P => UDP-MurNAc (module M00995, partly present)]
1. D-Fructose 6-phosphate <=> D-Glucosamine 6-phosphate. L-Glutamine + D-Fructose 6-phosphate <=> L-Glutamate + D-Glucosamine 6-phosphate (R00768, EC 2.6.1.16). Catalysed by glutamine---fructose-6-phosphate transaminase (isomerizing): glmS_1 (Mal4_32930), glmS_2 (Mal4_53760).
2. D-Glucosamine 6-phosphate <=> alpha-D-Glucosamine 1-phosphate. Reaction R02060. No gene is listed for this step.
3. alpha-D-Glucosamine 1-phosphate <=> N-Acetyl-alpha-D-glucosamine 1-phosphate. Acetyl-CoA + alpha-D-Glucosamine 1-phosphate <=> CoA + N-Acetyl-alpha-D-glucosamine 1-phosphate (R05332, EC 2.3.1.157). Catalysed by bifunctional UDP-N-acetylglucosamine pyrophosphorylase / glucosamine-1-phosphate N-acetyltransferase: glmU (Mal4_32190).
4. N-Acetyl-alpha-D-glucosamine 1-phosphate <=> UDP-N-acetyl-alpha-D-glucosamine. UTP + N-Acetyl-alpha-D-glucosamine 1-phosphate <=> Diphosphate + UDP-N-acetyl-alpha-D-glucosamine (R00416, EC 2.7.7.23). Catalysed by UDP-N-acetylglucosamine/UDP-N-acetylgalactosamine diphosphorylase: Mal4_58980; bifunctional UDP-N-acetylglucosamine pyrophosphorylase / glucosamine-1-phosphate N-acetyltransferase: glmU.
5. UDP-N-acetyl-alpha-D-glucosamine <=> UDP-N-acetyl-3-(1-carboxyvinyl)-D-glucosamine. Phosphoenolpyruvate + UDP-N-acetyl-alpha-D-glucosamine <=> UDP-N-acetyl-3-(1-carboxyvinyl)-D-glucosamine + Orthophosphate (R00660, EC 2.5.1.7). Catalysed by UDP-N-acetylglucosamine 1-carboxyvinyltransferase: murA (Mal4_57320).
6. UDP-N-acetyl-3-(1-carboxyvinyl)-D-glucosamine <=> UDP-N-acetylmuramate. UDP-N-acetylmuramate + NAD+ <=> UDP-N-acetyl-3-(1-carboxyvinyl)-D-glucosamine + NADH + H+ (R03191, EC 1.3.1.98). Catalysed by UDP-N-acetylmuramate dehydrogenase: murB (Mal4_40770). Alternatively: UDP-N-acetylmuramate + NADP+ <=> UDP-N-acetyl-3-(1-carboxyvinyl)-D-glucosamine + NADPH + H+ (R03192, EC 1.3.1.98). Catalysed by UDP-N-acetylmuramate dehydrogenase: murB.

[Pyrimidine deoxyribonucleotide biosynthesis, UDP => dTTP (module M00938, partly present)]
1. UDP <=> dUDP. Reaction R02018 (nrdJ), as in step 7 of module M00053.
2. dUDP <=> dUTP. Reaction R02331 (ndk), as in step 8 of module M00053.
3. dUTP <=> dUMP. Reaction R02100. No gene is listed for this step.
4. dUMP <=> dTMP. 5,10-Methylenetetrahydrofolate + dUMP + NADPH + H+ <=> Tetrahydrofolate + dTMP + NADP+ (R06613, EC 2.1.1.148). Catalysed by thymidylate synthase (FAD): thyX (Mal4_25740).
5. dTMP <=> dTDP. ATP + dTMP <=> ADP + dTDP (R02094, EC 2.7.4.9). Catalysed by dTMP kinase: tmk (Mal4_11680).
6. dTDP <=> dTTP. ATP + dTDP <=> ADP + dTTP (R02093, EC 2.7.4.6). Catalysed by nucleoside-diphosphate kinase: ndk.

[Adenine ribonucleotide degradation, AMP => Urate (module M00958, partly present)]
1. AMP <=> IMP. Reaction R00181. No gene is listed for this step.
2. IMP <=> Inosine. IMP + H2O <=> Inosine + Orthophosphate (R01126, EC 3.1.3.5). Catalysed by 5'-nucleotidase: yutF; 5'/3'-nucleotidase: surE_1, surE_2; 5'-nucleotidase / UDP-sugar diphosphatase: yfkN.
3. From the substrate of step 1: AMP <=> Adenosine. AMP + H2O <=> Adenosine + Orthophosphate (R00183, EC 3.1.3.5). Catalysed by 5'-nucleotidase: yutF; 5'/3'-nucleotidase: surE_1, surE_2; 5'-nucleotidase / UDP-sugar diphosphatase: yfkN.
4. Adenosine <=> Inosine. Reaction R01560. No gene is listed for this step.
5. Inosine <=> Hypoxanthine. Inosine + Orthophosphate <=> Hypoxanthine + alpha-D-Ribose 1-phosphate (R01863, EC 2.4.2.1). Catalysed by purine-nucleoside phosphorylase: punA_1, punA_2.
6. Hypoxanthine <=> Xanthine. Hypoxanthine + NAD+ + H2O <=> Xanthine + NADH + H+ (R01768, EC 1.17.1.4). Catalysed by xanthine dehydrogenase YagR molybdenum-binding subunit: xdhA_1; xanthine dehydrogenase YagS FAD-binding subunit: cutM_1; xanthine dehydrogenase YagT iron-sulfur-binding subunit: cutS_1.
7. Xanthine <=> Urate. Reaction R02103 (xdhA_1, cutM_1, cutS_1), as in step 4 of module M00959.

[Methanofuran biosynthesis (module M00935, partly present)]
1. D-Glyceraldehyde 3-phosphate <=> (5-Formylfuran-3-yl)methyl phosphate. (5-Formylfuran-3-yl)methyl phosphate + Orthophosphate + 2 H2O <=> 2 D-Glyceraldehyde 3-phosphate (R10935, EC 4.2.3.153). Catalysed by (5-formylfuran-3-yl)methyl phosphate synthase: Mal4_42800.
2. (5-Formylfuran-3-yl)methyl phosphate <=> [5-(Aminomethyl)furan-3-yl]methyl phosphate. Reaction R11038. No gene is listed for this step.
3. [5-(Aminomethyl)furan-3-yl]methyl phosphate <=> [5-(Aminomethyl)furan-3-yl]methyl diphosphate. [5-(Aminomethyl)furan-3-yl]methyl phosphate + ATP <=> [5-(Aminomethyl)furan-3-yl]methyl diphosphate + ADP (R11039, EC 2.7.4.31). Catalysed by 5-(aminomethyl)-3-furanmethanol phosphate kinase: Mal4_24910.
4. New starting compound: L-Tyrosine <=> Tyramine. L-Tyrosine <=> Tyramine + CO2 (R00736, EC 4.1.1.25). Catalysed by tyrosine decarboxylase / aspartate 1-decarboxylase: ddc_2 (Mal4_16360).
5. Tyramine <=> gamma-Glutamyltyramine. ATP + Tyramine + L-Glutamate <=> ADP + Orthophosphate + gamma-Glutamyltyramine (R10902, EC 6.3.4.24). Catalysed by tyramine---L-glutamate ligase: Mal4_12180.
6. [5-(Aminomethyl)furan-3-yl]methyl diphosphate + gamma-Glutamyltyramine <=> (4-{4-[2-(gamma-L-Glutamylamino)ethyl]phenoxymethyl}furan-2-yl)methanamine. [5-(Aminomethyl)furan-3-yl]methyl diphosphate + gamma-Glutamyltyramine <=> (4-{4-[2-(gamma-L-Glutamylamino)ethyl]phenoxymethyl}furan-2-yl)methanamine + Diphosphate (R11040, EC 2.5.1.131). Catalysed by (4-(4-[2-(gamma-L-glutamylamino)ethyl]phenoxymethyl)furan-2-yl)methanamine synthase: Mal4_12170.

[Menaquinone biosynthesis, futalosine pathway (module M00930, partly present)]
1. Chorismate <=> 3-[(1-Carboxyvinyl)oxy]benzoate. Chorismate <=> 3-[(1-Carboxyvinyl)oxy]benzoate + H2O (R10666, EC 4.2.1.151). Catalysed by chorismate dehydratase: mqnA (Mal4_25230).
2. 3-[(1-Carboxyvinyl)oxy]benzoate <=> 6-Amino-6-deoxyfutalosine. S-Adenosyl-L-methionine + 3-[(1-Carboxyvinyl)oxy]benzoate + H2O <=> 6-Amino-6-deoxyfutalosine + L-Methionine + HCO3- (R10667, EC 2.5.1.120). Catalysed by aminodeoxyfutalosine synthase: mqnE_2 (Mal4_30060).
3. 6-Amino-6-deoxyfutalosine <=> Futalosine. 6-Amino-6-deoxyfutalosine + H2O <=> Futalosine + Ammonia (R10695, EC 3.5.4.40). Catalysed by aminodeoxyfutalosine deaminase: Mal4_49970.
4. Futalosine <=> Dehypoxanthine futalosine. Reaction R08587. No gene is listed for this step.
5. Dehypoxanthine futalosine <=> Cyclic dehypoxanthine futalosine. Dehypoxanthine futalosine + S-Adenosyl-L-methionine <=> Cyclic dehypoxanthine futalosine + 5'-Deoxyadenosine + L-Methionine (R08588, EC 1.21.98.1). Catalysed by cyclic dehypoxanthinyl futalosine synthase: mqnE_1 (Mal4_25240).
6. Cyclic dehypoxanthine futalosine <=> 1,4-Dihydroxy-6-naphthoate. Cyclic dehypoxanthine futalosine <=> 1,4-Dihydroxy-6-naphthoate + Glycerone (R08589, EC 4.1.99.29). Catalysed by 5,8-dihydroxy-2-naphthoate synthase: mqnD (Mal4_01140).

[Thiamine biosynthesis, prokaryotes, AIR (+ DXP/glycine) => TMP/TPP (module M00895, partly present)]
1. Sulfur-carrier protein <=> Adenylyl-[sulfur-carrier protein]. Reaction R07459. No gene is listed for this step.
2. Adenylyl-[sulfur-carrier protein] <=> Thiocarboxy-[sulfur-carrier protein]. Reaction R07461. No gene is listed for this step.
3. New starting compound: Glycine <=> Iminoglycine. Glycine + Oxygen <=> Iminoglycine + Hydrogen peroxide (R07463, EC 1.4.3.19). Catalysed by glycine oxidase: hcnC (Mal4_11900).
4. 1-Deoxy-D-xylulose 5-phosphate + Iminoglycine + Thiocarboxy-[sulfur-carrier protein] <=> 2-[(2R,5Z)-2-Carboxy-4-methylthiazol-5(2H)-ylidene]ethyl phosphate. 1-Deoxy-D-xylulose 5-phosphate + Iminoglycine + Thiocarboxy-[sulfur-carrier protein] <=> 2-[(2R,5Z)-2-Carboxy-4-methylthiazol-5(2H)-ylidene]ethyl phosphate + Sulfur-carrier protein + 2 H2O (R10247, EC 2.8.1.10). Catalysed by thiazole synthase: thiG (Mal4_25720).
5. 2-[(2R,5Z)-2-Carboxy-4-methylthiazol-5(2H)-ylidene]ethyl phosphate <=> 2-(2-Carboxy-4-methylthiazol-5-yl)ethyl phosphate. Reaction R09977. No gene is listed for this step.
6. New starting compound: Aminoimidazole ribotide <=> 4-Amino-2-methyl-5-(phosphooxymethyl)pyrimidine. Aminoimidazole ribotide + S-Adenosyl-L-methionine <=> 4-Amino-2-methyl-5-(phosphooxymethyl)pyrimidine + 5'-Deoxyadenosine + L-Methionine + Formate + CO (R03472, EC 4.1.99.17). Catalysed by phosphomethylpyrimidine synthase: thiC (Mal4_13260).
7. 4-Amino-2-methyl-5-(phosphooxymethyl)pyrimidine <=> 4-Amino-5-hydroxymethyl-2-methylpyrimidine diphosphate. Reaction R04509. No gene is listed for this step.
8. 4-Amino-5-hydroxymethyl-2-methylpyrimidine diphosphate + 2-(2-Carboxy-4-methylthiazol-5-yl)ethyl phosphate <=> Thiamin monophosphate. 4-Amino-5-hydroxymethyl-2-methylpyrimidine diphosphate + 2-(2-Carboxy-4-methylthiazol-5-yl)ethyl phosphate <=> Thiamin monophosphate + Diphosphate + CO2 (R10712, EC 2.5.1.3). Catalysed by thiamine-phosphate pyrophosphorylase: thiE (Mal4_49400).
9. Thiamin monophosphate <=> Thiamin diphosphate. ATP + Thiamin monophosphate <=> ADP + Thiamin diphosphate (R00617, EC 2.7.4.16). Catalysed by thiamine-monophosphate kinase: thiL (Mal4_22050).

[Methylcitrate cycle (module M00982, partly present)]
1. Oxaloacetate + Propanoyl-CoA <=> 2-Methylcitrate. 2-Methylcitrate + CoA <=> Propanoyl-CoA + Oxaloacetate + H2O (R00931, EC 2.3.3.5). Catalysed by 2-methylcitrate synthase: citZ.
2. 2-Methylcitrate <=> 2-Methyl-trans-aconitate. Reaction R11263. No gene is listed for this step.
3. 2-Methyl-trans-aconitate <=> (Z)-But-2-ene-1,2,3-tricarboxylate. Reaction R11264. No gene is listed for this step.
4. (Z)-But-2-ene-1,2,3-tricarboxylate <=> (2S,3R)-3-Hydroxybutane-1,2,3-tricarboxylate. (2S,3R)-3-Hydroxybutane-1,2,3-tricarboxylate <=> (Z)-But-2-ene-1,2,3-tricarboxylate + H2O (R04425, EC 4.2.1.99). Catalysed by aconitate hydratase A / 2-methylisocitrate dehydratase: acn.
5. (2S,3R)-3-Hydroxybutane-1,2,3-tricarboxylate <=> Succinate. Reaction R00409. No gene is listed for this step.
6. Succinate <=> Fumarate. Reaction R02164 (frdA, frdB, Mal4_42570), as in step 8 of module M00009.
7. Fumarate <=> (S)-Malate. Reaction R01082 (fumC), as in step 9 of module M00009.
8. (S)-Malate <=> Oxaloacetate. Reaction R00342 (mdh), as in step 10 of module M00009.

[Glucuronate degradation, glucuronate => pyruvate + glyceraldehyde-3P (module M00061, partly present)]
1. D-Glucuronate <=> D-Fructuronate (R01482, EC 5.3.1.12). Catalysed by glucuronate isomerase: uxaC (Mal4_35660).
2. D-Fructuronate <=> D-Mannonate. Reaction R02454. No gene is listed for this step.
3. D-Mannonate <=> 2-Dehydro-3-deoxy-D-gluconate. D-Mannonate <=> 2-Dehydro-3-deoxy-D-gluconate + H2O (R05606, EC 4.2.1.8). Catalysed by mannonate dehydratase: uxuA (Mal4_34180).
4. 2-Dehydro-3-deoxy-D-gluconate <=> 2-Dehydro-3-deoxy-6-phospho-D-gluconate. ATP + 2-Dehydro-3-deoxy-D-gluconate <=> ADP + 2-Dehydro-3-deoxy-6-phospho-D-gluconate (R01541, EC 2.7.1.45). Catalysed by 2-dehydro-3-deoxygluconokinase: kdgK_1 (Mal4_00750).
5. 2-Dehydro-3-deoxy-6-phospho-D-gluconate <=> Pyruvate + D-Glyceraldehyde 3-phosphate. 2-Dehydro-3-deoxy-6-phospho-D-gluconate <=> D-Glyceraldehyde 3-phosphate + Pyruvate (R05605, EC 4.1.2.14). Catalysed by 2-dehydro-3-deoxyphosphogluconate aldolase / (4S)-4-hydroxy-2-oxoglutarate aldolase: kdgA (Mal4_43780).

[Pantothenate biosynthesis, valine/L-aspartate => pantothenate (module M00119, partly present)]
1. L-Valine <=> 3-Methyl-2-oxobutanoic acid. Reaction R01214 (ilvE_1), as in step 5 of module M00019.
2. 3-Methyl-2-oxobutanoic acid <=> 2-Dehydropantoate. 5,10-Methylenetetrahydrofolate + 3-Methyl-2-oxobutanoic acid + H2O <=> Tetrahydrofolate + 2-Dehydropantoate (R01226, EC 2.1.2.11). Catalysed by 3-methyl-2-oxobutanoate hydroxymethyltransferase: panB (Mal4_46240).
3. 2-Dehydropantoate <=> (R)-Pantoate. Reaction R02472. No gene is listed for this step.
4. New starting compound: L-Aspartate <=> beta-Alanine. L-Aspartate <=> beta-Alanine + CO2 (R00489, EC 4.1.1.11, 4.1.1.15). Catalysed by aspartate 1-decarboxylase: panD (Mal4_23730); glutamate decarboxylase: gadB (Mal4_52120); tyrosine decarboxylase / aspartate 1-decarboxylase: ddc_2.
5. (R)-Pantoate + beta-Alanine <=> Pantothenate. ATP + (R)-Pantoate + beta-Alanine <=> AMP + Diphosphate + Pantothenate (R02473, EC 6.3.2.1). Catalysed by pantoate--beta-alanine ligase: panC (Mal4_37010).

[Molybdenum cofactor biosynthesis, GTP => molybdenum cofactor (module M00880, partly present)]
1. GTP <=> (8S)-3',8-Cyclo-7,8-dihydroguanosine 5'-triphosphate. GTP + S-Adenosyl-L-methionine + Reduced acceptor <=> (8S)-3',8-Cyclo-7,8-dihydroguanosine 5'-triphosphate + 5'-Deoxyadenosine + L-Methionine + Acceptor (R09394, EC 4.1.99.22). Catalysed by GTP 3',8-cyclase: moaA_1 (Mal4_42240).
2. (8S)-3',8-Cyclo-7,8-dihydroguanosine 5'-triphosphate <=> Precursor Z. (8S)-3',8-Cyclo-7,8-dihydroguanosine 5'-triphosphate + H2O <=> Precursor Z + Diphosphate (R11372, EC 4.6.1.17). Catalysed by cyclic pyranopterin monophosphate synthase: moaC (Mal4_27510).
3. Precursor Z <=> Molybdopterin. Reaction R09395. No gene is listed for this step.
4. Molybdopterin <=> Adenylated molybdopterin. ATP + Molybdopterin <=> Diphosphate + Adenylated molybdopterin (R09726, EC 2.7.7.75). Catalysed by molybdopterin adenylyltransferase: mog (Mal4_07040).
5. Adenylated molybdopterin <=> Molybdoenzyme molybdenum cofactor. Adenylated molybdopterin + Molybdate <=> Molybdoenzyme molybdenum cofactor + AMP + H2O (R09735, EC 2.10.1.1). Catalysed by molybdopterin molybdotransferase: moeA_1 (Mal4_30840), moeA_2 (Mal4_46410), moeA_3 (Mal4_53470).

[Phenylalanine biosynthesis, chorismate => phenylpyruvate => phenylalanine (module M00024, partly present)]
1. Chorismate <=> Prephenate (R01715, EC 5.4.99.5). Catalysed by chorismate mutase: aroH (Mal4_42490); chorismate mutase / prephenate dehydratase: pheA (Mal4_33500).
2. Prephenate <=> Phenylpyruvate. Prephenate <=> Phenylpyruvate + H2O + CO2 (R01373, EC 4.2.1.51). Catalysed by chorismate mutase / prephenate dehydratase: pheA.
3. Phenylpyruvate <=> L-Phenylalanine. L-Phenylalanine + 2-Oxoglutarate <=> Phenylpyruvate + L-Glutamate (R00694, EC 2.6.1.1, 2.6.1.9). Catalysed by aspartate aminotransferase: Mal4_50550; histidinol-phosphate aminotransferase: hisC.

[CMP-KDO biosynthesis, ribulose-5P => CMP-KDO (module M00063, partly present)]
1. D-Ribulose 5-phosphate <=> D-Arabinose 5-phosphate. D-Arabinose 5-phosphate <=> D-Ribulose 5-phosphate (R01530, EC 5.3.1.13). Catalysed by arabinose-5-phosphate isomerase: kdsD (Mal4_50830).
2. D-Arabinose 5-phosphate <=> 3-Deoxy-D-manno-octulosonate 8-phosphate. 3-Deoxy-D-manno-octulosonate 8-phosphate + Orthophosphate <=> Phosphoenolpyruvate + D-Arabinose 5-phosphate + H2O (R03254, EC 2.5.1.55). Catalysed by 2-dehydro-3-deoxyphosphooctonate aldolase (KDO 8-P synthase): kdsA (Mal4_27450).
3. 3-Deoxy-D-manno-octulosonate 8-phosphate <=> 3-Deoxy-D-manno-octulosonate. Reaction R03350. No gene is listed for this step.
4. 3-Deoxy-D-manno-octulosonate <=> CMP-3-deoxy-D-manno-octulosonate. CTP + 3-Deoxy-D-manno-octulosonate <=> Diphosphate + CMP-3-deoxy-D-manno-octulosonate (R03351, EC 2.7.7.38). Catalysed by 3-deoxy-manno-octulosonate cytidylyltransferase (CMP-KDO synthetase): kpsU (Mal4_17490).

[C1-unit interconversion, prokaryotes (module M00140, partly present)]
1. Tetrahydrofolate <=> 5,10-Methylenetetrahydrofolate. Reaction R00945 (glyA), as in step 1 of module M00346.
2. 5,10-Methylenetetrahydrofolate <=> 5,10-Methenyltetrahydrofolate. 5,10-Methylenetetrahydrofolate + NADP+ <=> 5,10-Methenyltetrahydrofolate + NADPH (R01220, EC 1.5.1.5). Catalysed by methylenetetrahydrofolate/methylenetetrahydromethanopterin dehydrogenase (NADP+): mtdA (Mal4_08500); methylenetetrahydrofolate dehydrogenase (NADP+) / methenyltetrahydrofolate cyclohydrolase: folD (Mal4_35870).
3. 5,10-Methenyltetrahydrofolate <=> 10-Formyltetrahydrofolate. 5,10-Methenyltetrahydrofolate + H2O <=> 10-Formyltetrahydrofolate + H+ (R01655, EC 3.5.4.9). Catalysed by methylenetetrahydrofolate dehydrogenase (NADP+) / methenyltetrahydrofolate cyclohydrolase: folD.
4. 10-Formyltetrahydrofolate <=> Tetrahydrofolate. Reaction R00943. No gene is listed for this step.

[Isoleucine biosynthesis, pyruvate => 2-oxobutanoate (module M00535, partly present)]
1. Pyruvate <=> (R)-2-Methylmalate. Reaction R07399. No gene is listed for this step.
2. (R)-2-Methylmalate <=> 2-Methylmaleate. (R)-2-Methylmalate <=> 2-Methylmaleate + H2O (R03896, EC 4.2.1.35). Catalysed by 3-isopropylmalate/(R)-2-methylmalate dehydratase large subunit: leuC; 3-isopropylmalate/(R)-2-methylmalate dehydratase small subunit: leuD.
3. 2-Methylmaleate <=> D-erythro-3-Methylmalate. 2-Methylmaleate + H2O <=> D-erythro-3-Methylmalate (R03898, EC 4.2.1.35). Catalysed by 3-isopropylmalate/(R)-2-methylmalate dehydratase large subunit: leuC; 3-isopropylmalate/(R)-2-methylmalate dehydratase small subunit: leuD.
4. D-erythro-3-Methylmalate <=> 2-Oxobutanoate. 2-Oxobutanoate + CO2 + NADH + H+ <=> D-erythro-3-Methylmalate + NAD+ (R00994, EC 1.1.1.85). Catalysed by 3-isopropylmalate dehydrogenase: leuB, ttuC'.

[Galactose degradation, Leloir pathway, galactose => alpha-D-glucose-1P (module M00632, partly present)]
1. D-Galactose <=> alpha-D-Galactose (R10619, EC 5.1.3.3). Catalysed by aldose 1-epimerase: mro_1 (Mal4_07020), mro_2 (Mal4_07670), galM (Mal4_49960).
2. alpha-D-Galactose <=> alpha-D-Galactose 1-phosphate. Reaction R01092. No gene is listed for this step.
3. alpha-D-Galactose 1-phosphate + UDP-glucose <=> UDP-alpha-D-galactose + D-Glucose 1-phosphate. UDP-glucose + alpha-D-Galactose 1-phosphate <=> D-Glucose 1-phosphate + UDP-alpha-D-galactose (R00955, EC 2.7.7.12). Catalysed by UDPglucose--hexose-1-phosphate uridylyltransferase: galT_1 (Mal4_06540), galT_2 (Mal4_46960).
4. UDP-alpha-D-galactose <=> UDP-glucose. UDP-glucose <=> UDP-alpha-D-galactose (R00291, EC 5.1.3.2). Catalysed by UDP-glucose 4-epimerase: galE_2 (Mal4_06490), strE (Mal4_47090), galE_3 (Mal4_49450), Mal4_54610, Mal4_57170.

[Hydroxyproline degradation, trans-4-hydroxy-L-proline => 2-oxoglutarate (module M00948, partly present)]
1. Hydroxyproline <=> cis-4-Hydroxy-D-proline (R03296, EC 5.1.1.8). Catalysed by 4-hydroxyproline epimerase: Mal4_39040.
2. cis-4-Hydroxy-D-proline <=> 1-Pyrroline-4-hydroxy-2-carboxylate. Reaction R11428. No gene is listed for this step.
3. 1-Pyrroline-4-hydroxy-2-carboxylate <=> 2,5-Dioxopentanoate. 1-Pyrroline-4-hydroxy-2-carboxylate + H2O <=> 2,5-Dioxopentanoate + Ammonia (R02280, EC 3.5.4.22). Catalysed by 1-pyrroline-4-hydroxy-2-carboxylate deaminase: dapA_4 (Mal4_39030).
4. 2,5-Dioxopentanoate <=> 2-Oxoglutarate. 2,5-Dioxopentanoate + NADP+ + H2O <=> 2-Oxoglutarate + NADPH + H+ (R00264, EC 1.2.1.26, 1.2.1.3). Catalysed by aldehyde dehydrogenase (NAD+): feaB (Mal4_19910), puuC (Mal4_25180), alkH (Mal4_42780); 2,5-dioxopentanoate dehydrogenase: aldH (Mal4_21550).

[Methionine degradation (module M00035, partly present)]
1. L-Methionine <=> S-Adenosyl-L-methionine. Orthophosphate + Diphosphate + S-Adenosyl-L-methionine <=> ATP + L-Methionine + H2O (R00177, EC 2.5.1.6). Catalysed by S-adenosylmethionine synthetase: metK (Mal4_58120).
2. S-Adenosyl-L-methionine <=> S-Adenosyl-L-homocysteine. Reaction R04858. No gene is listed for this step.
3. S-Adenosyl-L-homocysteine <=> L-Homocysteine. S-Adenosyl-L-homocysteine + H2O <=> Adenosine + L-Homocysteine (R00192, EC 3.13.2.1). Catalysed by adenosylhomocysteinase: Mal4_51130.
4. L-Serine + L-Homocysteine <=> L-Cystathionine. Reaction R01290. No gene is listed for this step.

[Glycogen degradation, glycogen => glucose-6P (module M00855, partly present)]
1. Starch <=> D-Glucose 1-phosphate. Starch + Orthophosphate <=> Amylose + D-Glucose 1-phosphate (R02111, EC 2.4.1.1). Catalysed by glycogen phosphorylase: malP (Mal4_46700); 4-alpha-glucanotransferase: malQ (Mal4_10390); 4-alpha-glucanotransferase: amyA (Mal4_06530).
2. D-Glucose 1-phosphate <=> D-Glucose 6-phosphate (R08639, EC 5.4.2.2). Catalysed by phosphoglucomutase: pgcA (Mal4_07150).

[Further reactions]
- 3-Hydroxypropionyl-CoA <=> Propenoyl-CoA. 3-Hydroxypropionyl-CoA <=> Propenoyl-CoA + H2O (R03045, EC 4.2.1.17). Catalysed by 3-hydroxyacyl-CoA dehydrogenase / enoyl-CoA hydratase / 3-hydroxybutyryl-CoA epimerase: fadJ.
- Propenoyl-CoA <=> Propanoyl-CoA. Propanoyl-CoA + NADP+ <=> Propenoyl-CoA + NADPH + H+ (R00919, EC 1.3.1.-). Catalysed by acrylyl-CoA reductase (NADPH): acuI (Mal4_22080).
- 3-Oxo-OPC8-CoA <=> OPC6-CoA. OPC6-CoA + Acetyl-CoA <=> CoA + 3-Oxo-OPC8-CoA (R07891, EC 2.3.1.16). Catalysed by acetyl-CoA acyltransferase: fadA.
- 3-Oxo-OPC6-CoA <=> OPC4-CoA. OPC4-CoA + Acetyl-CoA <=> CoA + 3-Oxo-OPC6-CoA (R07895, EC 2.3.1.16). Catalysed by acetyl-CoA acyltransferase: fadA.
- 3-Oxo-OPC4-CoA <=> (+)-7-Isojasmonic acid CoA. (+)-7-Isojasmonic acid CoA + Acetyl-CoA <=> CoA + 3-Oxo-OPC4-CoA (R07899, EC 2.3.1.16). Catalysed by acetyl-CoA acyltransferase: fadA.
- 2-Oxoglutarate <=> L-Glutamate. L-Glutamate + NADP+ + H2O <=> 2-Oxoglutarate + Ammonia + NADPH + H+ (R00248, EC 1.4.1.13, 1.4.1.3). Catalysed by glutamate dehydrogenase (NAD(P)+): gdhA (Mal4_08610); glutamate synthase (NADPH) large chain: gltB_1 (Mal4_48780); glutamate synthase (NADPH) small chain: gltB_2 (Mal4_48790).
- D-Erythrose 4-phosphate + Glycerone phosphate <=> Sedoheptulose 1,7-bisphosphate. Sedoheptulose 1,7-bisphosphate <=> Glycerone phosphate + D-Erythrose 4-phosphate (R01829, EC 4.1.2.13). Catalysed by fructose-bisphosphate aldolase, class II: fba; fructose-bisphosphate aldolase, class I: fbaB.
- 5'-Methylthioadenosine <=> 5-Methylthio-D-ribose. 5'-Methylthioadenosine + H2O <=> Adenine + 5-Methylthio-D-ribose (R01401, EC 3.2.2.9). Catalysed by adenosylhomocysteine nucleosidase: mtnN (Mal4_31030).
- S-Methyl-5-thio-D-ribose 1-phosphate <=> S-Methyl-5-thio-D-ribulose 1-phosphate (R04420, EC 5.3.1.23). Catalysed by methylthioribose-1-phosphate isomerase: mtnA (Mal4_37980).
- Geranylgeranyl diphosphate <=> Prephytoene diphosphate. 2 Geranylgeranyl diphosphate <=> Diphosphate + Prephytoene diphosphate (R02065, EC 2.5.1.32). Catalysed by 15-cis-phytoene synthase: crtB_1 (Mal4_20830).
- Prephytoene diphosphate <=> 15-cis-Phytoene. Prephytoene diphosphate <=> Diphosphate + 15-cis-Phytoene (R04218, EC 2.5.1.32). Catalysed by 15-cis-phytoene synthase: crtB_1.
- trans-Anhydromevalonate 5-phosphate <=> Isopentenyl phosphate. trans-Anhydromevalonate 5-phosphate <=> Isopentenyl phosphate + CO2 (R12895, EC 4.1.1.126). Catalysed by flavin prenyltransferase: Mal4_30390.
- (S)-2-Hydroxyglutarate <=> 2-Oxoglutarate. (S)-2-Hydroxyglutarate + Quinone <=> 2-Oxoglutarate + Hydroquinone (R12217, EC 1.1.5.13). Catalysed by (S)-2-hydroxyglutarate dehydrogenase: lhgO (Mal4_27110).
- L-2-Aminoadipate 6-semialdehyde <=> L-2-Aminoadipate (R13037). Catalysed by L-aminoadipate-semialdehyde dehydrogenase: gabD_2 (Mal4_38620).
- L-2-Aminoadipate <=> 2-Oxoadipate. L-2-Aminoadipate + 2-Oxoglutarate <=> 2-Oxoadipate + L-Glutamate (R01939, EC 2.6.1.39). Catalysed by 2-aminoadipate transaminase: lysN (Mal4_36070).
- 2-Phosphoglycolate <=> Glycolate. 2-Phosphoglycolate + H2O <=> Glycolate + Orthophosphate (R01334, EC 3.1.3.18). Catalysed by phosphoglycolate phosphatase: gph_1 (Mal4_20350), Mal4_25440, gph_5 (Mal4_55060).
- Glycolate + Oxygen <=> Glyoxylate + Hydrogen peroxide (R00475, EC 1.1.3.15). Catalysed by glycolate dehydrogenase FAD-linked subunit: Mal4_22650; glycolate dehydrogenase FAD-binding subunit: Mal4_24190; glycolate dehydrogenase iron-sulfur subunit: lutA_1 (Mal4_24180).
- Glyoxylate + L-Glutamate <=> 2-Oxoglutarate + Glycine. Glycine + 2-Oxoglutarate <=> Glyoxylate + L-Glutamate (R00372, EC 2.6.1.44, 2.6.1.-). Catalysed by alanine-glyoxylate transaminase / serine-glyoxylate transaminase / serine-pyruvate transaminase: pucG; 2-aminoadipate transaminase: lysN.
- Glyoxylate <=> Glycine. L-Alanine + Glyoxylate <=> Pyruvate + Glycine (R00369, EC 2.6.1.44, 2.6.1.-). Catalysed by alanine-glyoxylate transaminase / serine-glyoxylate transaminase / serine-pyruvate transaminase: pucG; 2-aminoadipate transaminase: lysN.
- D-Ribulose 1-phosphate <=> Glycerone phosphate. D-Ribulose 1-phosphate <=> Glycerone phosphate + Glycolaldehyde (R12696, EC 4.1.2.17). Catalysed by L-fuculose-phosphate aldolase: mtnB (Mal4_37590), fucA (Mal4_45250).
- Demethylmenaquinol <=> Menaquinol. Demethylmenaquinol + S-Adenosyl-L-methionine <=> Menaquinol + S-Adenosyl-L-homocysteine (R09736, EC 2.1.1.163). Catalysed by demethylmenaquinone methyltransferase / 2-methoxy-6-polyprenyl-1,4-benzoquinol methylase: ubiE_2 (Mal4_19110).
- 4-Hydroxybenzoate + all-trans-Polyprenyl diphosphate <=> 4-Hydroxy-3-polyprenylbenzoate. all-trans-Polyprenyl diphosphate + 4-Hydroxybenzoate <=> 4-Hydroxy-3-polyprenylbenzoate + Diphosphate (R05000, EC 2.5.1.39). Catalysed by 4-hydroxybenzoate polyprenyltransferase: ubiA (Mal4_44500).
